Generic genome-scale metabolic model of Homo sapiens (lalith747/se23ucab012-imat-metabolic-pipeline): Carnitine shuttle (cytosolic)
Organism: Homo sapiens
57 reactions and 3 genes.

1. Acetyl-CoA:carnitine O-acetyltransferase (MAR02591), EC 2.3.1.21
   CoA + O-acetylcarnitine <=> acetyl-CoA + L-carnitine  (cytosol)
   Genes: CPT1A or CPT1C or CPT1B
   Evidence: PMID 14598172, 2351134, 6361812, 8132483
   Rhea 21136; KEGG R02396; MetaNetX MNXR190198

2. carnitine O-palmitoyltransferase (butyryl-CoA) (MAR00159), EC 2.3.1.21
   butyryl-CoA + L-carnitine <=> CoA + O-butanoylcarnitine  (cytosol)
   Genes: CPT1A or CPT1C or CPT1B
   Evidence: PMID 12133002, 4475632, 5810070
   MetaNetX MNXR186586

3. carnitine O-palmitoyltransferase (O-propanoylcarnitine) (MAR02594), EC 2.3.1.21
   CoA + O-propanoylcarnitine <=> L-carnitine + propanoyl-CoA  (cytosol)
   Genes: CPT1A or CPT1C or CPT1B
   Evidence: PMID 12133002, 4475632, 5810070

4. palmitoyl-CoA:L-carnitine O-palmitoyltransferase (MAR02599), EC 2.3.1.21
   CoA + malonyl-carnitine <=> L-carnitine + malonyl-CoA  (cytosol)
   Genes: CPT1A or CPT1C or CPT1B
   Evidence: PMID 1735445, 1988962, 2355017, 6361812, 7892212
   MetaNetX MNXR157400

5. carnitine O-palmitoyltransferase (dodecanoylcarnitine) (MAR02602), EC 2.3.1.21
   CoA + dodecanoylcarnitine <=> lauroyl-CoA + L-carnitine  (cytosol)
   Genes: CPT1A or CPT1C or CPT1B
   Evidence: PMID 12828998, 9498103, 3955080
   MetaNetX MNXR190348

6. carnitine O-palmitoyltransferase (tridecanoylcarnitine) (MAR02605), EC 2.3.1.21
   CoA + tridecanoylcarnitine <=> L-carnitine + tridecanoyl-CoA  (cytosol)
   Genes: CPT1A or CPT1C or CPT1B

7. carnitine O-palmitoyltransferase (tetradecanoylcarnitine) (MAR02608), EC 2.3.1.21
   CoA + tetradecanoylcarnitine <=> L-carnitine + myristoyl-CoA  (cytosol)
   Genes: CPT1A or CPT1C or CPT1B
   MetaNetX MNXR189492

8. carnitine O-palmitoyltransferase ((9E)-tetradecenoyl-CoA) (MAR02611), EC 2.3.1.21
   (9E)-tetradecenoyl-CoA + L-carnitine <=> CoA + tetradecenoylcarnitine(5)  (cytosol)
   Genes: CPT1A or CPT1C or CPT1B

9. carnitine O-palmitoyltransferase ((7Z)-tetradecenoyl-CoA) (MAR02614), EC 2.3.1.21
   (7Z)-tetradecenoyl-CoA + L-carnitine <=> CoA + tetradecenoylcarnitine(7)  (cytosol)
   Genes: CPT1A or CPT1C or CPT1B

10. carnitine O-palmitoyltransferase (5-tetradecenoyl-CoA) (MAR02620), EC 2.3.1.21
   5-tetradecenoyl-CoA + L-carnitine <=> CoA + tetradecenoylcarnitine(9)  (cytosol)
   Genes: CPT1A or CPT1C or CPT1B

11. carnitine O-palmitoyltransferase (pentadecanoylcarnitine) (MAR02623), EC 2.3.1.21
   CoA + pentadecanoylcarnitine <=> L-carnitine + pentadecanoyl-CoA  (cytosol)
   Genes: CPT1A or CPT1C or CPT1B

12. palmitoyl-CoA:L-carnitine O-palmitoyltransferase (MAR02626), EC 2.3.1.21
   CoA + L-palmitoylcarnitine <=> L-carnitine + palmitoyl-CoA  (cytosol)
   Genes: CPT1A or CPT1C or CPT1B
   Evidence: PMID 1735445, 1988962, 2355017, 6361812, 7892212, 14517221, 9691089, 11790793, 14711372, 11356169, 9344464
   Rhea 12661; KEGG R01923; MetaNetX MNXR190744

13. carnitine O-palmitoyltransferase (7-hexadecenoyl-CoA) (MAR02633), EC 2.3.1.21
   7-hexadecenoyl-CoA + L-carnitine <=> CoA + hexadecenoylcarnitine(9)  (cytosol)
   Genes: CPT1A or CPT1C or CPT1B
   MetaNetX MNXR158547

14. palmitoyl-CoA:L-carnitine O-palmitoyltransferase (MAR02636), EC 2.3.1.21
   CoA + palmitoleoyl-carnitine <=> L-carnitine + palmitoleoyl-CoA  (cytosol)
   Genes: CPT1A or CPT1C or CPT1B
   Evidence: PMID 1735445, 1988962, 2355017, 6361812, 7892212

15. carnitine O-palmitoyltransferase (heptadecanoylcarnitine) (MAR02642), EC 2.3.1.21
   CoA + heptadecanoylcarnitine <=> heptadecanoyl-CoA + L-carnitine  (cytosol)
   Genes: CPT1A or CPT1C or CPT1B
   MetaNetX MNXR100686

16. carnitine O-palmitoyltransferase ((10Z)-heptadecenoyl-CoA) (MAR02648), EC 2.3.1.21
   (10Z)-heptadecenoyl-CoA + L-carnitine <=> CoA + heptadecenoylcarnitine(7)  (cytosol)
   Genes: CPT1A or CPT1C or CPT1B

17. carnitine O-palmitoyltransferase (9-heptadecenoyl-CoA) (MAR02651), EC 2.3.1.21
   9-heptadecenoyl-CoA + L-carnitine <=> CoA + heptadecenoylcarnitine(8)  (cytosol)
   Genes: CPT1A or CPT1C or CPT1B

18. carnitine O-palmitoyltransferase (stearoylcarnitine) (MAR02654), EC 2.3.1.21
   CoA + stearoylcarnitine <=> L-carnitine + stearoyl-CoA  (cytosol)
   Genes: CPT1A or CPT1C or CPT1B

19. carnitine O-palmitoyltransferase ((13Z)-octadecenoyl-CoA) (MAR02657), EC 2.3.1.21
   (13Z)-octadecenoyl-CoA + L-carnitine <=> CoA + octadecenoylcarnitine(5)  (cytosol)
   Genes: CPT1A or CPT1C or CPT1B

20. carnitine O-palmitoyltransferase (octadecenoylcarnitine(7)) (MAR02660), EC 2.3.1.21
   CoA + (11Z)-octadecenoylcarnitine <=> cis-vaccenoyl-CoA + L-carnitine  (cytosol)
   Genes: CPT1A or CPT1C or CPT1B

21. carnitine O-palmitoyltransferase (L-oleoylcarnitine) (MAR02663), EC 2.3.1.21
   CoA + L-oleoylcarnitine <=> L-carnitine + oleoyl-CoA  (cytosol)
   Genes: CPT1A or CPT1C or CPT1B
   Evidence: PMID 1735445, 1988962, 2355017, 6361812, 7892212

22. carnitine O-palmitoyltransferase ((9E)-octadecenoyl-CoA) (MAR02666), EC 2.3.1.21
   (9E)-octadecenoyl-CoA + L-carnitine <=> (9E)-octadecenoylcarnitine + CoA  (cytosol)
   Genes: CPT1A or CPT1C or CPT1B

23. carnitine O-palmitoyltransferase ((7Z)-octadecenoyl-CoA) (MAR02669), EC 2.3.1.21
   (7Z)-octadecenoyl-CoA + L-carnitine <=> CoA + (7Z)-octadecenoylcarnitine  (cytosol)
   Genes: CPT1A or CPT1C or CPT1B

24. carnitine O-palmitoyltransferase ((6Z,9Z)-octadecadienoyl-CoA) (MAR02672), EC 2.3.1.21
   (6Z,9Z)-octadecadienoyl-CoA + L-carnitine <=> (6Z,9Z)-octadecadienoylcarnitine + CoA  (cytosol)
   Genes: CPT1A or CPT1C or CPT1B

25. carnitine O-palmitoyltransferase (nonadecanoylcarnitine) (MAR02675), EC 2.3.1.21
   CoA + nonadecanoylcarnitine <=> L-carnitine + nonadecanoyl-CoA  (cytosol)
   Genes: CPT1A or CPT1C or CPT1B

26. carnitine O-palmitoyltransferase (eicosanoylcarnitine) (MAR02678), EC 2.3.1.21
   CoA + eicosanoylcarnitine <=> eicosanoyl-CoA + L-carnitine  (cytosol)
   Genes: CPT1A or CPT1C or CPT1B

27. carnitine O-palmitoyltransferase ((13Z)-eicosenoyl-CoA) (MAR02681), EC 2.3.1.21
   (13Z)-eicosenoyl-CoA + L-carnitine <=> CoA + eicosenoylcarnitine(7)  (cytosol)
   Genes: CPT1A or CPT1C or CPT1B

28. carnitine O-palmitoyltransferase ((11Z)-eicosenoyl-CoA) (MAR02684), EC 2.3.1.21
   (11Z)-eicosenoyl-CoA + L-carnitine <=> CoA + eicosenoylcarnitine(9)  (cytosol)
   Genes: CPT1A or CPT1C or CPT1B

29. carnitine O-palmitoyltransferase (9-eicosenoyl-CoA) (MAR02687), EC 2.3.1.21
   9-eicosenoyl-CoA + L-carnitine <=> CoA + eicosenoylcarnitine(11)  (cytosol)
   Genes: CPT1A or CPT1C or CPT1B

30. carnitine O-palmitoyltransferase ((8Z,11Z)-eicosadienoyl-CoA) (MAR02690), EC 2.3.1.21
   (8Z,11Z)-eicosadienoyl-CoA + L-carnitine <=> (8Z,11Z)-eicosadienoylcarnitine + CoA  (cytosol)
   Genes: CPT1A or CPT1C or CPT1B

31. carnitine O-palmitoyltransferase ((5Z,8Z,11Z)-eicosatrienoyl-CoA) (MAR02693), EC 2.3.1.21
   (5Z,8Z,11Z)-eicosatrienoyl-CoA + L-carnitine <=> (5Z,8Z,11Z)-eicosatrienoylcarnitine + CoA  (cytosol)
   Genes: CPT1A or CPT1C or CPT1B

32. carnitine O-palmitoyltransferase (heneicosanoylcarnitine) (MAR02699), EC 2.3.1.21
   CoA + heneicosanoylcarnitine <=> heneicosanoyl-CoA + L-carnitine  (cytosol)
   Genes: CPT1A or CPT1C or CPT1B
   MetaNetX MNXR158574

33. carnitine O-palmitoyltransferase (docosanoylcarnitine) (MAR02702), EC 2.3.1.21
   CoA + docosanoylcarnitine <=> docosanoyl-CoA + L-carnitine  (cytosol)
   Genes: CPT1A or CPT1C or CPT1B
   MetaNetX MNXR158576

34. carnitine O-palmitoyltransferase ((13Z)-docosenoyl-CoA) (MAR02705), EC 2.3.1.21
   (13Z)-docosenoyl-CoA + L-carnitine <=> CoA + docosenoylcarnitine  (cytosol)
   Genes: CPT1A or CPT1C or CPT1B

35. carnitine O-palmitoyltransferase ((11Z)-docosenoyl-CoA) (MAR02708), EC 2.3.1.21
   (11Z)-docosenoyl-CoA + L-carnitine <=> CoA + docosenoylcarnitine(11)  (cytosol)
   Genes: CPT1A or CPT1C or CPT1B

36. carnitine O-palmitoyltransferase (octadecatrienoylcarnitine) (MAR02711), EC 2.3.1.21
   CoA + octadecatrienoylcarnitine <=> L-carnitine + linolenoyl-CoA  (cytosol)
   Genes: CPT1A or CPT1C or CPT1B

37. carnitine O-palmitoyltransferase ((6Z,9Z,12Z,15Z)-octadecatetraenoyl-CoA) (MAR02714), EC 2.3.1.21
   (6Z,9Z,12Z,15Z)-octadecatetraenoyl-CoA + L-carnitine <=> (6Z,9Z,12Z,15Z)-octadecatetraenoylcarnitine + CoA  (cytosol)
   Genes: CPT1A or CPT1C or CPT1B
   MetaNetX MNXR104602

38. carnitine O-palmitoyltransferase ((8Z,11Z,14Z,17Z)-eicosatetraenoyl-CoA) (MAR02717), EC 2.3.1.21
   (8Z,11Z,14Z,17Z)-eicosatetraenoyl-CoA + L-carnitine <=> (8Z,11Z,14Z,17Z)-eicosatetraenoylcarnitine + CoA  (cytosol)
   Genes: CPT1A or CPT1C or CPT1B

39. carnitine O-palmitoyltransferase ((5Z,8Z,11Z,14Z,17Z)-eicosapentaenoyl-CoA) (MAR02720), EC 2.3.1.21
   (5Z,8Z,11Z,14Z,17Z)-eicosapentaenoyl-CoA + L-carnitine <=> (5Z,8Z,11Z,14Z,17Z)-eicosapentaenoylcarnitine + CoA  (cytosol)
   Genes: CPT1A or CPT1C or CPT1B

40. carnitine O-palmitoyltransferase ((7Z,10Z,13Z,16Z,19Z)-docosapentaenoyl-CoA) (MAR02726), EC 2.3.1.21
   (7Z,10Z,13Z,16Z,19Z)-docosapentaenoyl-CoA + L-carnitine <=> (7Z,10Z,13Z,16Z,19Z)-docosapentaenoylcarnitine + CoA  (cytosol)
   Genes: CPT1A or CPT1C or CPT1B
   MetaNetX MNXR96771

41. carnitine O-palmitoyltransferase ((4Z,7Z,10Z,13Z,16Z,19Z)-docosahexaenoyl-CoA) (MAR02730), EC 2.3.1.21
   (4Z,7Z,10Z,13Z,16Z,19Z)-docosahexaenoyl-CoA + L-carnitine <=> CoA + docosahexaenoylcarnitine  (cytosol)
   Genes: CPT1A or CPT1C or CPT1B
   MetaNetX MNXR96403

42. carnitine O-palmitoyltransferase ((11Z,14Z,17Z)-eicosatrienoyl-CoA) (MAR02733), EC 2.3.1.21
   (11Z,14Z,17Z)-eicosatrienoyl-CoA + L-carnitine <=> (11Z,14Z,17Z)-eicosatrienoylcarnitine + CoA  (cytosol)
   Genes: CPT1A or CPT1C or CPT1B

43. carnitine O-palmitoyltransferase (13,16,19-docosatrienoyl-CoA) (MAR02736), EC 2.3.1.21
   13,16,19-docosatrienoyl-CoA + L-carnitine <=> 13,16,19-docosatrienoylcarnitine + CoA  (cytosol)
   Genes: CPT1A or CPT1C or CPT1B

44. carnitine O-palmitoyltransferase (10,13,16,19-docosatetraenoyl-CoA) (MAR02739), EC 2.3.1.21
   10,13,16,19-docosatetraenoyl-CoA + L-carnitine <=> 10,13,16,19-docosatetraenoylcarnitine + CoA  (cytosol)
   Genes: CPT1A or CPT1C or CPT1B

45. palmitoyl-CoA:L-carnitine O-palmitoyltransferase (MAR02742), EC 2.3.1.21
   CoA + linoleic-carnitine <=> L-carnitine + linoleoyl-CoA  (cytosol)
   Genes: CPT1A or CPT1C or CPT1B
   Evidence: PMID 1735445, 1988962, 2355017, 6361812, 7892212

46. carnitine O-palmitoyltransferase (gamma-linolenoylcarnitine) (MAR02746), EC 2.3.1.21
   CoA + gamma-linolenoylcarnitine <=> gamma-linolenoyl-CoA + L-carnitine  (cytosol)
   Genes: CPT1A or CPT1C or CPT1B
   MetaNetX MNXR101112

47. carnitine O-palmitoyltransferase (eicosatrienoylcarnitine) (MAR02752), EC 2.3.1.21
   CoA + eicosatrienoylcarnitine <=> dihomo-gamma-linolenoyl-CoA + L-carnitine  (cytosol)
   Genes: CPT1A or CPT1C or CPT1B

48. palmitoyl-CoA:L-carnitine O-palmitoyltransferase (MAR02755), EC 2.3.1.21
   arachidonyl-carnitine + CoA <=> arachidonoyl-CoA + L-carnitine  (cytosol)
   Genes: CPT1A or CPT1C or CPT1B
   Evidence: PMID 1735445, 1988962, 2355017, 6361812, 7892212
   MetaNetX MNXR96400

49. carnitine O-palmitoyltransferase ((7Z,10Z,13Z,16Z)-docosatetraenoyl-CoA) (MAR02759), EC 2.3.1.21
   (7Z,10Z,13Z,16Z)-docosatetraenoyl-CoA + L-carnitine <=> CoA + docosatetraenoylcarnitine  (cytosol)
   Genes: CPT1A or CPT1C or CPT1B

50. carnitine O-palmitoyltransferase ((4Z,7Z,10Z,13Z,16Z)-docosapentaenoyl-CoA) (MAR02762), EC 2.3.1.21
   (4Z,7Z,10Z,13Z,16Z)-docosapentaenoyl-CoA + L-carnitine <=> (4Z,7Z,10Z,13Z,16Z)-docosapentaenoylcarnitine + CoA  (cytosol)
   Genes: CPT1A or CPT1C or CPT1B
   MetaNetX MNXR97196

51. carnitine O-palmitoyltransferase ((11Z,14Z)-eicosadienoyl-CoA) (MAR02768), EC 2.3.1.21
   (11Z,14Z)-eicosadienoyl-CoA + L-carnitine <=> CoA + eicosadienoylcarnitine  (cytosol)
   Genes: CPT1A or CPT1B
   MetaNetX MNXR158598

52. carnitine O-palmitoyltransferase ((13Z,16Z)-docosadienoyl-CoA) (MAR02771), EC 2.3.1.21
   (13Z,16Z)-docosadienoyl-CoA + L-carnitine <=> (13Z,16Z)-docosadienoylcarnitine + CoA + H+  (cytosol)
   Genes: CPT1A or CPT1C or CPT1B

53. carnitine O-palmitoyltransferase (10,13,16-docosatrienoyl-CoA) (MAR02774), EC 2.3.1.21
   10,13,16-docosatrienoyl-CoA + L-carnitine <=> 10,13,16-docosatrienoylcarnitine + CoA  (cytosol)
   Genes: CPT1A or CPT1C or CPT1B

54. carnitine O-palmitoyltransferase (12,15,18,21-tetracosatetraenoyl-CoA) (MAR02877), EC 2.3.1.21
   12,15,18,21-tetracosatetraenoyl-CoA + L-carnitine <=> 12,15,18,21-tetracosatetraenoylcarnitine + CoA  (cytosol)
   Genes: CPT1A or CPT1C or CPT1B

55. Octanoyl-CoA:L-carnitine O-octanoyltransferase (MAR03032), EC 2.3.1.21
   CoA + L-octanoylcarnitine <=> L-carnitine + octanoyl-CoA  (cytosol)
   Genes: CPT1A or CPT1C or CPT1B
   Evidence: PMID 1735445, 1988962, 2355017, 6361812, 7892212
   Rhea 17177; KEGG R03779; MetaNetX MNXR190756

56. 4(R),8-dimethyl-nonanoyl-CoA to 4,8-dimethylnonanoylcarnitine conversion (MAR03521)
   4(R),8-dimethyl-nonanoyl-CoA + L-carnitine <=> 4,8-dimethylnonanoylcarnitine + CoA  (cytosol)
   MetaNetX MNXR190742

57. 2(S),6-dimethyl-heptanoyl-CoA to 2,6-dimethylheptanoyl-carnitine conversion (MAR08419)
   2(S),6-dimethyl-heptanoyl-CoA + L-carnitine <=> 2,6-dimethylheptanoyl-carnitine + CoA  (cytosol)

Genes: CPT1A, CPT1C, CPT1B